One subsystem of Path2Models BMID000000140279, a genome-scale metabolic model of Mycobacterium bovis BCG str. Mexico: 10 reactions and 26 genes.
The model assigns no subsystems; reactions are grouped by the KEGG pathway of their KEGG reaction, so a group may be only a fragment of its pathway. Arrows are two-way because the pipeline did not curate directions.

reaction | equation | compartment | EC | gene rule | PMID
R07890 | H(+) + NADH(2-) + OPC8-3-ketoacyl-CoA <-> OPC8-3-hydroxyacyl-CoA + NAD(+) | intracellular | 1.1.1.211, 1.1.1.35 | MetaCyc_GJXR_483_MONOMER or MetaCyc_GJXR_1749_MONOMER | -
R07889 | H2O + OPC8-trans-2-enoyl-CoA <-> OPC8-3-hydroxyacyl-CoA | intracellular | 4.2.1.17, 4.2.1.74 | MetaCyc_GJXR_470_MONOMER or MetaCyc_GJXR_655_MONOMER or MetaCyc_GJXR_701_MONOMER or MetaCyc_GJXR_703_MONOMER or MetaCyc_GJXR_941_MONOMER or MetaCyc_GJXR_1011_MONOMER or MetaCyc_GJXR_1117_MONOMER or MetaCyc_GJXR_1118_MONOMER or MetaCyc_GJXR_1187_MONOMER or MetaCyc_GJXR_1192_MONOMER or MetaCyc_GJXR_1193_MONOMER or MetaCyc_GJXR_1527_MONOMER or MetaCyc_GJXR_1979_MONOMER or MetaCyc_GJXR_2527_MONOMER or MetaCyc_GJXR_2723_MONOMER or MetaCyc_GJXR_2882_MONOMER or MetaCyc_GJXR_3100_MONOMER or MetaCyc_GJXR_3486_MONOMER or MetaCyc_GJXR_3620_MONOMER or MetaCyc_GJXR_3655_MONOMER or MetaCyc_GJXR_3886_MONOMER | -
R07894 | H(+) + NADH(2-) + OPC6-3-ketoacyl-CoA <-> OPC6-3-hydroxyacyl-CoA + NAD(+) | intracellular | 1.1.1.211, 1.1.1.35 | MetaCyc_GJXR_483_MONOMER or MetaCyc_GJXR_1749_MONOMER | -
R07893 | H2O + OPC6-trans-2-enoyl-CoA <-> OPC6-3-hydroxyacyl-CoA | intracellular | 4.2.1.17, 4.2.1.74 | MetaCyc_GJXR_470_MONOMER or MetaCyc_GJXR_655_MONOMER or MetaCyc_GJXR_701_MONOMER or MetaCyc_GJXR_703_MONOMER or MetaCyc_GJXR_941_MONOMER or MetaCyc_GJXR_1011_MONOMER or MetaCyc_GJXR_1117_MONOMER or MetaCyc_GJXR_1118_MONOMER or MetaCyc_GJXR_1187_MONOMER or MetaCyc_GJXR_1192_MONOMER or MetaCyc_GJXR_1193_MONOMER or MetaCyc_GJXR_1527_MONOMER or MetaCyc_GJXR_1979_MONOMER or MetaCyc_GJXR_2527_MONOMER or MetaCyc_GJXR_2723_MONOMER or MetaCyc_GJXR_2882_MONOMER or MetaCyc_GJXR_3100_MONOMER or MetaCyc_GJXR_3486_MONOMER or MetaCyc_GJXR_3620_MONOMER or MetaCyc_GJXR_3655_MONOMER or MetaCyc_GJXR_3886_MONOMER | -
R07898 | H(+) + NADH(2-) + OPC4-3-ketoacyl-CoA <-> OPC4-3-hydroxyacyl-CoA + NAD(+) | intracellular | 1.1.1.211, 1.1.1.35 | MetaCyc_GJXR_483_MONOMER or MetaCyc_GJXR_1749_MONOMER | -
R07897 | H2O + OPC4-trans-2-enoyl-CoA <-> OPC4-3-hydroxyacyl-CoA | intracellular | 4.2.1.17, 4.2.1.74 | MetaCyc_GJXR_470_MONOMER or MetaCyc_GJXR_655_MONOMER or MetaCyc_GJXR_701_MONOMER or MetaCyc_GJXR_703_MONOMER or MetaCyc_GJXR_941_MONOMER or MetaCyc_GJXR_1011_MONOMER or MetaCyc_GJXR_1117_MONOMER or MetaCyc_GJXR_1118_MONOMER or MetaCyc_GJXR_1187_MONOMER or MetaCyc_GJXR_1192_MONOMER or MetaCyc_GJXR_1193_MONOMER or MetaCyc_GJXR_1527_MONOMER or MetaCyc_GJXR_1979_MONOMER or MetaCyc_GJXR_2527_MONOMER or MetaCyc_GJXR_2723_MONOMER or MetaCyc_GJXR_2882_MONOMER or MetaCyc_GJXR_3100_MONOMER or MetaCyc_GJXR_3486_MONOMER or MetaCyc_GJXR_3620_MONOMER or MetaCyc_GJXR_3655_MONOMER or MetaCyc_GJXR_3886_MONOMER | -
R07891 | CoA + OPC8-3-ketoacyl-CoA <-> acetyl-CoA(4-) + OPC6-CoA | intracellular | 2.3.1.16 | MetaCyc_GJXR_253_MONOMER | -
R07895 | CoA + OPC6-3-ketoacyl-CoA <-> acetyl-CoA(4-) + OPC4-CoA | intracellular | 2.3.1.16 | MetaCyc_GJXR_253_MONOMER | -
R07899 | CoA + OPC4-3-ketoacyl-CoA <-> acetyl-CoA(4-) + jasmonoyl-CoA | intracellular | 2.3.1.16 | MetaCyc_GJXR_253_MONOMER | -
R07902 | H2O + jasmonoyl-CoA <-> H(+) + CoA + (+)-7-iso-jasmonate | intracellular | 3.1.2.20, 3.2.1.- | MetaCyc_GJXR_1650_MONOMER or MetaCyc_GJXR_2657_MONOMER | -

Subsystem: alpha-Linolenic acid metabolism